Phenylalanine metabolism in Corynebacterium aurimucosum
Subsystem of 169292.0 (lanl/friendlyNets), a genome-scale metabolic model of Corynebacterium aurimucosum. It holds 4 reactions and 9 genes.
The model file names no subsystems; reactions are grouped by the subsystem or pathway that their identifiers have in BiGG, VMH, KEGG or MetaCyc, so a group may be only a fragment of its pathway.

- 2-Phenylacetamide + H2O + H+ <-> NH3 + PACT in the cytosol. 2-phenylacetamide amidohydrolase (EC 3.5.1.4), encoded by WP_201829028.1.
- NAD + CoA + Acetaldehyde <-> NADH + Acetyl-CoA + H+ in the cytosol. acetaldehyde:NAD+ oxidoreductase (CoA-acetylating) (EC 1.2.1.10), encoded by WP_201828334.1 or WP_070446252.1.
- (3S)-3-Hydroxyadipyl-CoA + NAD + 4 H+ <-> 3-Oxoadipyl-CoA + NADH in the cytosol. (S)-3-hydroxyacyl-CoA:NAD+ oxidoreductase (EC 1.1.1.157, 1.1.1.35), encoded by WP_201828642.1.
- 2-Oxoglutarate + L-Phenylalanine <-> L-Glutamate + Phenylpyruvate in the cytosol. L-Phenylalanine:2-oxoglutarate aminotransferase (EC 2.6.1.1, 2.6.1.5, 2.6.1.57), encoded by WP_253587807.1 or WP_201828561.1 or ((WP_201828823.1 or WP_144656017.1) and WP_070711444.1).